Generated by homology with MetaCyc database (JunGeng/Microbiota-D3): methylerythritol phosphate pathway I
Organism: Ruminococcus bromii
6 reactions and 7 genes.

- D-glyceraldehyde 3-phosphate + H+ + pyruvate -> CO2 + 1-deoxy-D-xylulose 5-phosphate in the system. 1-deoxy-D-xylulose-5-phosphate synthase;1-deoxy-D-xylulose 5-phosphate synthase;1-deoxyxylulose-5-phosphate synthase (EC 2.2.1.7), encoded by WP_092975267.1 or WP_092975778.1.
- 2-C-methyl-D-erythritol 4-phosphate + NADP+ <-> 1-deoxy-D-xylulose 5-phosphate + NADPH + H+ in the system. 1-deoxy-D-xylulose 5-phosphate reductoisomerase;1-deoxy-D-ribulose 5-phosphate reductoisomerase (EC 1.1.1.267), encoded by WP_092978337.1.
- 2-C-methyl-D-erythritol 4-phosphate + CTP + H+ -> 4-(cytidine 5'-diphospho)-2-C-methyl-D-erythritol + diphosphate in the system. 2-C-methyl-D-erythritol 4-phosphate cytidylyltransferase;4-diphosphocytidyl-2C-methyl-D-erythritol synthase (EC 2.7.7.60), encoded by WP_092976002.1.
- 4-(cytidine 5'-diphospho)-2-C-methyl-D-erythritol + ATP -> 2-phospho-4-(cytidine 5'-diphospho)-2-C-methyl-D-erythritol + ADP + H+ in the system. 4-(cytidine 5'-diphospho)-2-C-methyl-D-erythritol kinase;4-diphosphocytidyl-2-C-methyl-D-erythritol kinase (EC 2.7.1.148), encoded by WP_092977578.1.
- 2-phospho-4-(cytidine 5'-diphospho)-2-C-methyl-D-erythritol -> 2-C-methyl-D-erythritol-2,4-cyclodiphosphate + CMP in the system. 2-C-methyl-D-erythritol 2,4-cyclodiphosphate synthase;2C-methyl-D-erythritol 2,4-cyclodiphosphate synthase (EC 4.6.1.12), encoded by WP_092976005.1.
- 2-C-methyl-D-erythritol-2,4-cyclodiphosphate + Reduced-flavodoxins -> (E)-4-hydroxy-3-methylbut-2-en-1-yl diphosphate + Oxidized-flavodoxins + H+ + H2O in the system. 1-hydroxy-2-methyl-2-(E)-butenyl 4-diphosphate synthase (EC 1.17.7.3), encoded by WP_092978334.1.